Urea cycle in Escherichia coli 9 0111
Subsystem of AGORA2 Escherichia coli 9 0111, a genome-scale metabolic model of Escherichia coli 9 0111, version 2.01. It holds 9 reactions and 22 genes.

1. N-acetylglutamate synthase (ACGS), EC 2.3.1.1
   Acetyl-CoA + L-glutamate → N-acetyl-L-glutamate(2-) + Coenzyme A + proton  (cytosol)
   Genes: 869686.4.674_1.peg
   MetaNetX MNXR30582

2. Acetylornithine deacetylase, reversible (ACODAr), EC 3.5.1.14, 3.5.1.16
   N(2)-acetyl-L-ornithine + Water ⇌ Acetate + Ornithine  (cytosol)
   Genes: 869686.4.1826_14.peg or 869686.4.1827_14.peg or 869686.4.2017_14.peg or 869686.4.2223_8.peg or 869686.4.2224_8.peg or 869686.4.5009_10.peg
   MetaNetX MNXR30607

3. Glycine Amidinotransferase, Cytosolic (GLYAMDTRc), EC 2.1.4.1
   L-arginine + Glycine ⇌ guanidinoacetic acid + Ornithine  (cytosol)
   Genes: EC90111_RS21870 or EC90111_RS05815 or EC90111_RS11150 or EC90111_RS11880 or WP_000130189.1
   MetaNetX MNXR100312

4. ornithine carbamoyltransferase (OCBT), EC 2.1.3.3
   Carbamoyl phosphate + Ornithine ⇌ L-citrulline + proton + hydrogenphosphate  (cytosol)
   Genes: 869686.4.4011_21.peg
   MetaNetX MNXR51003

5. Ornithine Decarboxylase (ORNDC), EC 4.1.1.17
   proton + Ornithine → Carbon dioxide + Putrescine  (cytosol)
   Genes: (WP_000839769.1 or EC90111_RS04015 or WP_001297242.1 or EC90111_RS24225) or (WP_001120711.1 or EC90111_RS23485)
   Rhea 22967; KEGG R00670; MetaNetX MNXR102209

6. Spermidine Synthase (SPMS), EC 2.5.1.16
   S-Adenosylmethioninamine + Putrescine → 5-Methylthioadenosine + proton + Spermidine  (cytosol)
   Genes: EC90111_RS01190
   KEGG R01920; MetaNetX MNXR95860

7. N-acetyl-g-glutamyl-phosphate reductase (AGPR), EC 1.2.1.38
   2-acetamido-5-oxopentanoate + Nicotinamide adenine dinucleotide phosphate + hydrogenphosphate ⇌ N-acetyl-L-gamma-glutamyl phosphate(3-) + proton + Nicotinamide adenine dinucleotide phosphate - reduced  (cytosol)
   Genes: 869686.4.3415.peg
   MetaNetX MNXR571

8. L-Glutamate 5-Semialdehyde Dehydratase (Spontaneous) (G5SADs)
   L-Glutamate 5-semialdehyde → 1-Pyrroline-5-carboxylate + Water + proton  (cytosol)
   Rhea 28237; KEGG R03314; MetaNetX MNXR99897

9. L-Glutamine:Pyruvate Aminotransferase (r0156), EC 2.6.1.15
   L-glutamine + Pyruvate → 2-oxoglutaramate + L-alanine  (cytosol)
   Genes: WP_000069228.1
   KEGG R00576; MetaNetX MNXR105309